Sulfur metabolism in Cutibacterium acnes HL083PA2
Subsystem of AGORA2 Cutibacterium acnes HL083PA2, a genome-scale metabolic model of Cutibacterium acnes HL083PA2, version 2.01. It holds 6 reactions and 9 genes.

1. S-Alkyl-L-cysteine S-oxide alkyl-sulfenate-lyase (ACOASL)
   S-Alkyl-L-cysteine S-oxide <-> 2-aminoacrylic acid + Alkyl sulfenate  (cytosol)
   Genes: WP_002520374.1

2. thiol-containing-reductant:hydroperoxide oxidoreductase (H2O2OR)
   2 Aryl thiol + Hydroperoxide <-> Water + alcohol + Oxidized thiol-containing reductant (R-S-S-R)  (cytosol)
   Genes: WP_002514430.1 or WP_002515818.1 or WP_002524846.1

3. 2-mercaptoethanesulfonate,acetoacetate:NADP+ oxidoreductase (MESAAOR)
   Acetoacetate + Coenzyme M + Nicotinamide adenine dinucleotide phosphate <-> Carbon dioxide + Nicotinamide adenine dinucleotide phosphate - reduced + 2-(2-Oxopropylthio)ethanesulfonate  (cytosol)
   Genes: WP_002515813.1

4. S-Methyl-3-phospho-1-thio-D-glycerate phosphohydrolase (MPTGPH)
   Water + S-Methyl-3-phospho-1-thio-D-glycerate <-> proton + S-Methyl-1-thio-D-glycerate + hydrogenphosphate  (cytosol)
   Genes: HMPREF9586_RS08250

5. Thioredoxin reductase (EC 1.8.1.9) (TRDRr)
   proton + Nicotinamide adenine dinucleotide phosphate - reduced + Oxidized thioredoxin <-> Nicotinamide adenine dinucleotide phosphate + Reduced thioredoxin  (cytosol)
   Genes: HMPREF9586_RS08315

6. Thiosulfate thiol sulfurtransferase (TSULST)
   2 Reduced glutathione + thiosulfate(2-) <-> Oxidized glutathione + Hydrogen sulfide + Sulfite  (cytosol)
   Genes: WP_002524793.1 or HMPREF9586_RS02895

Genes: WP_002520374.1, WP_002514430.1, WP_002515818.1, WP_002524846.1, WP_002515813.1, HMPREF9586_RS08250, HMPREF9586_RS08315, WP_002524793.1, HMPREF9586_RS02895